sulfolipid synthesis, eukaryotic pathway in an organism or community that the file does not name
Subsystem of Model Exported from COBRA Toolbox (emilpaulitz/PCM), a genome-scale metabolic model of an organism or community that the file does not name. It holds 3 reactions and 3 genes.

- UDP-6-sulfoquinovose [chloroplast] + [GL0201] DG(16:0/18:2(9Z,12Z)), eukaryotic [chloroplastMembrane] + 9.09135 prot_G01247 [chloroplast] → Uridine diphosphate [chloroplast] + H+, proton [chloroplast] + [GL0501] SQDG(16:0/18:2(9Z,12Z)), eukaryotic [chloroplastMembrane]. sulfoquinovosyl transferase (EC 2.4.1.-), encoded by ATKyr_1_5G10220.
- O2, oxygen [chloroplast] + 2 H+, proton [chloroplast] + 2 Reduced ferredoxin [chloroplast] + [GL0501] SQDG(16:0/18:2(9Z,12Z)), eukaryotic [chloroplastMembrane] + 70.4346 prot_G00665 [chloroplast] → 2 H2O, water [chloroplast] + 2 Oxidized ferredoxin [chloroplast] + [GL0501] SQDG(16:0/18:3(9Z,12Z,15Z)), eukaryotic [chloroplastMembrane]. sn-2 acyl-lipid omega-3 desaturase, chloroplastic (EC 1.14.19.35), encoded by ATKyr_1_3G20070.
- O2, oxygen [chloroplast] + 2 H+, proton [chloroplast] + 2 Reduced ferredoxin [chloroplast] + [GL0501] SQDG(16:0/18:2(9Z,12Z)), eukaryotic [chloroplastMembrane] + 69.0637 prot_G01348 [chloroplast] → 2 H2O, water [chloroplast] + 2 Oxidized ferredoxin [chloroplast] + [GL0501] SQDG(16:0/18:3(9Z,12Z,15Z)), eukaryotic [chloroplastMembrane]. sn-2 acyl-lipid omega-3 desaturase, chloroplastic (EC 1.14.19.35), encoded by ATKyr_1_5G14310.